ecoli_k12_genome (kshitijtandon/fisabio-gapseq-workshop): TCA cycle V (2-oxoglutarate synthase)
Organism: an organism or community that the file does not name
26 reactions and 17 genes.

reaction | equation | compartment | EC | gene rule | PMID
rxn00248_c0: (S)-malate:NAD+ oxidoreductase | NAD + L-Malate <-> H+ + NADH + Oxaloacetate | cytosol | 1.1.1.37 | NP_417703.1 | -
rxn00256_c0: acetyl-CoA:oxaloacetate C-acetyltransferase (thioester-hydrolysing) | H2O + Acetyl-CoA + Oxaloacetate -> H+ + CoA + Citrate | cytosol | 2.3.3.3, 2.3.3.16, 2.3.3.1, 4.1.3.7 | NP_414867.1 or NP_415248.1 | -
rxn00973_c0: citrate hydroxymutase | Citrate <-> Isocitrate | cytosol | 4.2.1.3, 4.2.1.4 | NP_415292.2 | -
rxn00198_c0: Isocitrate:NADP+ oxidoreductase (decarboxylating) | NADP + Isocitrate -> CO2 + NADPH + 2-Oxoglutarate | cytosol | 1.1.1.42 | NP_415654.1 | -
rxn31312_c0: 2-oxoglutarate synthase | H+ + CO2 + Succinyl-CoA + 2 Reducedferredoxin <-> 2-Oxoglutarate + CoA + 2 Oxidizedferredoxin | cytosol | 1.2.7.3, 1.2.7.9 | - | -
rxn01387_c0: Isocitrate:NADP+ oxidoreductase (decarboxylating) | NADP + Isocitrate <-> H+ + NADPH + Oxalosuccinate | cytosol | 1.1.1.42 | NP_415654.1 | -
rxn00199_c0: oxalosuccinate carboxy-lyase (2-oxoglutarate-forming) | H+ + Oxalosuccinate -> CO2 + 2-Oxoglutarate | cytosol | 1.1.1.42 | NP_415654.1 | -
rxn15278_c0: Isocitrate:NADP+ oxidoreductase | NADP + D-threo-Isocitric acid <-> H+ + NADPH + Oxalosuccinate | cytosol | 1.1.1.42 | NP_415654.1 | -
rxn15279_c0: Isocitrate:NADP+ oxidoreductase | NADP + D-erythro-Isocitric acid <-> H+ + NADPH + Oxalosuccinate | cytosol | 1.1.1.42 | NP_415654.1 | -
rxn01388_c0: isocitrate hydro-lyase (cis-aconitate-forming) | Isocitrate <-> H2O + cis-Aconitate | cytosol | 4.2.1.3, 4.2.1.4 | NP_415292.2 | -
rxn00974_c0: citrate hydro-lyase (cis-aconitate-forming) | Citrate <-> H2O + cis-Aconitate | cytosol | 4.2.1.3, 4.2.1.4 | NP_415292.2 | -
rxn15280_c0: isocitrate hydro-lyase (cis-aconitate-forming) | D-threo-Isocitric acid <-> H2O + cis-Aconitate | cytosol | 4.2.1.3, 4.2.1.4 | NP_415292.2 | -
rxn15281_c0: isocitrate hydro-lyase (cis-aconitate-forming) | D-erythro-Isocitric acid <-> H2O + cis-Aconitate | cytosol | 4.2.1.3, 4.2.1.4 | NP_415292.2 | -
rxn15171_c0: citrate hydroxymutase | Citrate <-> D-threo-Isocitric acid | cytosol | 4.2.1.3, 4.2.1.4 | NP_415292.2 | -
rxn15022_c0: Isocitrate:NADP+ oxidoreductase (decarboxylating) | NADP + D-threo-Isocitric acid -> CO2 + NADPH + 2-Oxoglutarate | cytosol | 1.1.1.42 | NP_415654.1 | -
rxn15172_c0: citrate hydroxymutase | Citrate <-> D-erythro-Isocitric acid | cytosol | 4.2.1.3, 4.2.1.4 | NP_415292.2 | -
rxn15023_c0: Isocitrate:NADP+ oxidoreductase (decarboxylating) | NADP + D-erythro-Isocitric acid -> CO2 + NADPH + 2-Oxoglutarate | cytosol | 1.1.1.42 | NP_415654.1 | -
rxn00799_c0: (S)-malate hydro-lyase (fumarate-forming) | L-Malate <-> H2O + Fumarate | cytosol | 4.2.1.2 | NP_416128.1 or NP_416129.1 or NP_418546.1 or NP_418562.4 | -
rxn08527_c0: fumarate reductase | Fumarate + Menaquinol 8 -> Succinate + Menaquinone 8 | cytosol | 1.3.5.1 | (NP_415251.1 or NP_415252.1 or NP_418578.1) and NP_418575.1 and NP_418576.1 | -
rxn00285_c0: Succinate:CoA ligase (ADP-forming) | ATP + CoA + Succinate <-> Phosphate + ADP + Succinyl-CoA | cytosol | 6.2.1.5 | NP_415256.1 and NP_415257.1 | -
rxn09272_c0: fumarate reductase complex (i.e. FRD, involved in anaerobic respiration, repressed in aerobic respiration) | Succinate + Ubiquinone-8 -> Fumarate + Ubiquinol-8 | cytosol | 1.3.5.1 | (NP_415251.1 or NP_415252.1 or NP_417069.1 or NP_418578.1) and NP_418575.1 and NP_418576.1 | -
rxn08528_c0: fumarate reductase | Fumarate + 2-Demethylmenaquinol 8 -> Succinate + 2-Demethylmenaquinone 8 | cytosol | 1.3.5.1 | (NP_415251.1 or NP_415252.1 or NP_418578.1) and NP_418575.1 and NP_418576.1 | -
rxn09417_c0: Succinic dehydrogenase | Succinate + Ubiquinone-6 -> Fumarate + Ubiquinol-6 | cytosol | 1.3.5.1 | (NP_415251.1 or NP_415252.1 or NP_417069.1 or NP_418578.1) and NP_418575.1 and NP_418576.1 | -
rxn13706_c0: succinate dehydrogenase (menaquinol 7:0 proton) | Fumarate [cytosol] + mql7 [extracellular space] <-> Succinate [cytosol] + Menaquinone 7 [extracellular space] | several | 1.3.5.1 | (NP_415251.1 or NP_415252.1 or NP_418578.1) and NP_418575.1 and NP_418576.1 | -
rxn13707_c0: succinate dehydrogenase (methylmenaquinol 7: 0proton) | Fumarate [cytosol] + methymenaquinol 7 [extracellular space] -> Succinate [cytosol] + methylmenaquinone 7 [extracellular space] | several | 1.3.5.1 | (NP_415251.1 or NP_415252.1 or NP_418578.1) and NP_418575.1 and NP_418576.1 | -
rxn01731_c0: Itaconate:CoA ligase (ADP-forming) | H+ + ATP + CoA + Itaconate <-> Phosphate + ADP + Itaconyl-CoA | cytosol | 6.2.1.5 | NP_415256.1 and NP_415257.1 | -